Triacylglycerol Degradation TG(18:3(6Z,9Z,12Z)/18:1(11Z)/22:0) (SMP0013234, PW014098)

Organism: Arabidopsis thaliana
Category: Metabolite Pathway / Metabolic

Steps
1. Water + TG(18:3(6Z,9Z,12Z)/18:1(11Z)/22:0) => Hydrogen Ion + Behenic acid + DG(18:3(6Z,9Z,12Z)/18:1(11Z)/0:0); enzyme: triacylglycerol lipase (SDP1); EC 3.1.1.3
2. Water + DG(18:3(6Z,9Z,12Z)/18:1(11Z)/0:0) => Gamma-Linolenic acid + Hydrogen Ion + MG(0:0/18:1(11Z)/0:0); enzyme: diglyceride lipase (?); EC 3.1.1.34/3.1.1.79
3. MG(0:0/18:1(11Z)/0:0) => MG(18:1(11Z)/0:0/0:0); spontaneous
4. Water + MG(18:1(11Z)/0:0/0:0) => Glycerol + Hydrogen Ion + cis-Vaccenic acid; enzyme: acylhydrolase (DSEL); EC 3.1.1.23
5. Glycerol + Adenosine triphosphate <=> Adenosine diphosphate + Hydrogen Ion + Glycerol 3-phosphate; enzyme: glycerol kinase (NHO1); EC 2.7.1.30
6. Transport: Glycerol 3-phosphate [Cytosol] => Glycerol 3-phosphate [Mitochondrial Inner Membrane]; transporter: glycerol 3-phosphate transporter (?)
7. Glycerol 3-phosphate + an electron-transfer quinone => Glycerone phosphate + electron-transfer quinol; enzyme: glycerol-3-phosphate dehydrogenase (SDP6); EC 1.1.5.3

Linked pathways
diacylglycerol and triacylglycerol biosynthesis via TG(18:3(6Z,9Z,12Z)/18:1(11Z)/22:0)

Proteins
glycerol kinase (NHO1, Q9M8L4); acylhydrolase (DSEL, O49523); glycerol 3-phosphate transporter (?, Z0Z000); glycerol-3-phosphate dehydrogenase (SDP6, Q9SS48); diglyceride lipase (?, Z0Z000); triacylglycerol lipase (SDP1, Q9LZA6)

Metabolites
Adenosine diphosphate; Adenosine triphosphate; Behenic acid; DG(18:3(6Z,9Z,12Z)/18:1(11Z)/0:0); Gamma-Linolenic acid; Glycerol; Glycerol 3-phosphate; Glycerone phosphate; Hydrogen Ion; MG(0:0/18:1(11Z)/0:0); MG(18:1(11Z)/0:0/0:0); TG(18:3(6Z,9Z,12Z)/18:1(11Z)/22:0); Water; an electron-transfer quinone; cis-Vaccenic acid; electron-transfer quinol

Description
In higher plants, the primary seed storage reserve is triacylglycerol rather than carbohydrates. Thus, triacylglycerol degradation is an important pathway from which plants obtain energy for growth. First, triacylglycerol lipase, an enzyme localized to the oil body (storage vacuole) membrane, catalyzes the conversion of a triglyceride into a 1,2-diglyceride. Second, the predicted enzyme diglyceride lipase (coloured orange in the image) is theorized to catalyze the conversion of a 1,2-diglyceride iinto a 2-acylglycerol. Third, a 2-acylglycerol is spontaneously converted into a 1-monoglyceride. Fourth, acylhydrolase catalyzes the conversion of a 1-monoglyceride into glycerol. Fifth, glycerol kinase catalyzes the conversion of glycerol into glycerol 3-phosphate. Sixth, glycerol-3-phosphate dehydrogenase (coloured dark green in the image), localized to the mitochondrial inner membrane, catalyzes the conversion of glycerol 3-phosphate into glycerone phosphate.

References
PMID 22303259, PMID 21477884, PMID 14756771, PMID 12586344, PMID 11130712, PMID 27862469, PMID 11130713